One subsystem of AGORA2 Enterococcus faecalis B56765, a genome-scale metabolic model of Enterococcus faecalis B56765, version 2.01: 5 reactions and 6 genes.

- 4 Fe2+ + 4 H+ + O2 => 4 Fe3+ + 2 H2O in the cytosol. Ferroxidase (EC 1.16.3.1), encoded by Q97_RS14530 or Q97_RS17285. MetaNetX MNXR2250.
- ATP + GTP => AMP + Guanosine 3-diphosphate 5-triphosphate + H+ in the cytosol. GTP diphosphokinase (EC 2.7.6.5), encoded by Q97_RS08510 or Q97_RS05675. MetaNetX MNXR69192.
- H2O + NMN => phosphate + N-Ribosylnicotinamide in the cytosol. 5-Nucleotidase (dTMP) (EC 3.1.3.35, 3.1.3.5, 3.1.3.89), encoded by Q97_RS19595. MetaNetX MNXR15016.
- ATP + Riboflavin => ADP + FMN + H+ in the cytosol. Riboflavin Kinase (EC 2.7.1.26), encoded by 1151188.3.1458_17_19.peg. KEGG R00549; MetaNetX MNXR103429.
- ATP + FMN + H+ => FAD + Diphosphate in the cytosol. FMN Adenylyltransferase (EC 2.7.7.2), encoded by 1151188.3.1458_17_19.peg. Rhea 17240; KEGG R00161; MetaNetX MNXR95501.

Subsystem: Vitamin B2 metabolism